AGORA2 Staphylococcus aureus M0006: Transport, extracellular (part 2 of 2)
Organism: Staphylococcus aureus M0006
190 reactions and 145 genes.

- ATP [cytosol] + Glycyl-L-tyrosine [extracellular space] + H2O [cytosol] -> ADP [cytosol] + Glycyl-L-tyrosine [cytosol] + H+ [cytosol] + phosphate [cytosol]. Glycyl-L-tyrosine transport via ABC system, encoded by (UEU_RS12785 or UEU_RS12765) or (UEU_RS12755 or UEU_RS12795) or (UEU_RS12780 or UEU_RS12760) or UEU_RS06785 or (UEU_RS12770 or UEU_RS12775 or UEU_RS09080).
- Glycine [extracellular space] + H+ [extracellular space] <-> Glycine [cytosol] + H+ [cytosol]. Glycine Reversible Transport via Proton Symport, encoded by 1158507.3.2516_7.peg or 1158507.3.504_7.peg.
- H2O [extracellular space] <-> H2O [cytosol]. H2O Transport via Diffusion, no gene assigned.
- Hydrogen sulfide [extracellular space] <-> Hydrogen sulfide [cytosol]. h2s transport (diffusion), no gene assigned.
- ATP [cytosol] + H2O [cytosol] + Protoheme [extracellular space] -> ADP [cytosol] + H+ [cytosol] + Protoheme [cytosol] + phosphate [cytosol]. Heme transport via ABC system (EC 3.6.3.41), encoded by UEU_RS05375 and UEU_RS05380 and (UEU_RS05385 or UEU_RS08480 or UEU_RS13000).
- ATP [cytosol] + H2O [cytosol] + Hg2+ [cytosol] -> ADP [cytosol] + H+ [cytosol] + Hg2+ [extracellular space] + phosphate [cytosol]. Mercury (Hg+2) ABC transporter, encoded by UEU_RS07215.
- L-histidine [cytosol] <-> L-histidine [extracellular space]. Transport of L-Histidine by Y+ Transporter, encoded by 1158507.3.383_16.peg.
- H+ [extracellular space] + L-isoleucine [extracellular space] <-> H+ [cytosol] + L-isoleucine [cytosol]. L-isoleucine reversible transport via proton symport, encoded by UEU_RS08830 or UEU_RS15060 or UEU_RS09415.
- L-isoleucine [extracellular space] + Sodium [extracellular space] -> L-isoleucine [cytosol] + Sodium [cytosol]. Transport of L-Isoleucine  via Sodium Symport, encoded by 1158507.3.2174_27.peg.
- H+ [extracellular space] + Inosine [extracellular space] <-> H+ [cytosol] + Inosine [cytosol]. Inosine Transport in via Proton Symport, Reversible, encoded by UEU_RS10640.
- Lactose [extracellular space] + Phosphoenolpyruvate [cytosol] -> Lactose 6-phosphate [cytosol] + Pyruvate [cytosol]. Lactose transport via PEP:Pyr PTS (EC 2.8.3.1), encoded by UEU_RS05450 or UEU_RS05455 or UEU_RS05450.
- H+ [extracellular space] + L-leucine [extracellular space] <-> H+ [cytosol] + L-leucine [cytosol]. L-leucine reversible transport via proton symport, encoded by UEU_RS15060 or UEU_RS08830 or UEU_RS09415.
- L-leucine [extracellular space] + Sodium [extracellular space] -> L-leucine [cytosol] + Sodium [cytosol]. Transport of L-Leucine via Sodium Symport, encoded by 1158507.3.2174_27.peg.
- H+ [extracellular space] + L-lysine [cytosol] -> H+ [cytosol] + L-lysine [extracellular space]. L-lysine transport out via proton antiport (cytoplasm to extracellular), encoded by UEU_RS12020.
- H+ [extracellular space] + L-lactate [extracellular space] <-> H+ [cytosol] + L-lactate [cytosol]. L-Lactate Reversible Transport via Proton Symport, encoded by UEU_RS08455 or UEU_RS06295.
- L-malate [extracellular space] + Sodium [extracellular space] <-> L-malate [cytosol] + Sodium [cytosol]. na1[c]/malate symporter, encoded by UEU_RS07895.
- H+ [extracellular space] + L-malate [extracellular space] <-> H+ [cytosol] + L-malate [cytosol]. L-malate reversible transport via proton symport, encoded by UEU_RS07895.
- ATP [cytosol] + H2O [cytosol] + Maltohexaose [extracellular space] -> ADP [cytosol] + H+ [cytosol] + Maltohexaose [cytosol] + phosphate [cytosol]. maltohexaose transport via ABC system, encoded by UEU_RS08975 or UEU_RS08980 or UEU_RS08965 or UEU_RS08970.
- ATP [cytosol] + H2O [cytosol] + maltotriose [extracellular space] -> ADP [cytosol] + H+ [cytosol] + maltotriose [cytosol] + phosphate [cytosol]. Maltotriose transport via ABC system (EC 3.6.3), encoded by UEU_RS08975 and UEU_RS08970 and UEU_RS08980 and UEU_RS08965.
- ATP [cytosol] + H2O [cytosol] + Maltose [extracellular space] -> ADP [cytosol] + H+ [cytosol] + Maltose [cytosol] + phosphate [cytosol]. maltose transport via ABC system (EC 3.6.3.19), encoded by UEU_RS08965 or UEU_RS08965 or (UEU_RS08970 and UEU_RS08975 and UEU_RS08980).
- Maltose [extracellular space] + Phosphoenolpyruvate [cytosol] -> Maltose 6-phosphate [cytosol] + Pyruvate [cytosol]. maltose transport via PEP:Pyr PTS, encoded by UEU_RS09105 and UEU_RS09105 and unknown gene and UEU_RS13225.
- D-Mannose 6-phosphate [extracellular space] + 2 phosphate [cytosol] -> D-Mannose 6-phosphate [cytosol] + 2 phosphate [extracellular space]. Mannose-6-phosphate transport via phosphate antiport, encoded by UEU_RS09005.
- ATP [cytosol] + H2O [cytosol] + D-Mannose [extracellular space] -> ADP [cytosol] + H+ [cytosol] + D-Mannose [cytosol] + phosphate [cytosol]. mannose transport via ABC transporter, no gene assigned.
- D-Mannose [extracellular space] + Phosphoenolpyruvate [cytosol] -> D-Mannose 6-phosphate [cytosol] + Pyruvate [cytosol]. D-mannose transport via PEP:Pyr PTS, encoded by UEU_RS07635 and UEU_RS07635 and UEU_RS13225 and unknown gene and UEU_RS07635.
- ATP [cytosol] + H2O [cytosol] + L-methionyl-L-alanine [extracellular space] -> ADP [cytosol] + H+ [cytosol] + L-methionyl-L-alanine [cytosol] + phosphate [cytosol]. L-methionyl-L-alanine transport via ABC system, encoded by (UEU_RS12765 or UEU_RS12785) or (UEU_RS12755 or UEU_RS12795) or (UEU_RS12760 or UEU_RS12780) or UEU_RS06785 or (UEU_RS12770 or UEU_RS12775 or UEU_RS09080).
- ATP [cytosol] + H2O [cytosol] + D-Methionine [extracellular space] -> ADP [cytosol] + H+ [cytosol] + D-Methionine [cytosol] + phosphate [cytosol]. D-methionine transport via ABC system, encoded by unknown gene and (UEU_RS10055 or UEU_RS12090) and (UEU_RS10050 or UEU_RS12085).
- ATP [cytosol] + H2O [cytosol] + L-Methionine Sulfoxide [extracellular space] -> ADP [cytosol] + H+ [cytosol] + L-Methionine Sulfoxide [cytosol] + phosphate [cytosol]. L-methionine S-oxide transport via ABC system, encoded by (UEU_RS12090 or UEU_RS10055) and (UEU_RS12085 or UEU_RS10050) and unknown gene.
- ATP [cytosol] + H2O [cytosol] + L-methionine-R-sulfoxide [extracellular space] -> ADP [cytosol] + H+ [cytosol] + L-methionine-R-sulfoxide [cytosol] + phosphate [cytosol]. L-methionine R-oxide transport via ABC system, encoded by unknown gene and (UEU_RS12085 or UEU_RS10050) and (UEU_RS10055 or UEU_RS12090).
- ATP [cytosol] + H2O [cytosol] + L-methionine [extracellular space] -> ADP [cytosol] + H+ [cytosol] + L-methionine [cytosol] + phosphate [cytosol]. L-methionine transport via ABC system, encoded by 1158507.3.1200_23.peg or 1158507.3.1569_23.peg or 1158507.3.750_28.peg or 1158507.3.752_26.peg.
- H+ [extracellular space] + L-methionine [extracellular space] <-> H+ [cytosol] + L-methionine [cytosol]. L-methionine reversible transport via proton symport, encoded by 1158507.3.393.peg.
- Menaquinone 8 [cytosol] <-> Menaquinone 8 [extracellular space]. Menaquinone Secretion/ Uptake (Menaquinone 8), no gene assigned.
- D-Mannitol [extracellular space] + Phosphoenolpyruvate [cytosol] -> D-Mannitol 1-phosphate [cytosol] + Pyruvate [cytosol]. mannitol transport via PEP:Pyr PTS, encoded by UEU_RS05240 and UEU_RS05250 and UEU_RS13225 and unknown gene and UEU_RS05240.
- ATP [cytosol] + H2O [cytosol] + Mn2+ [extracellular space] -> ADP [cytosol] + H+ [cytosol] + Mn2+ [cytosol] + phosphate [cytosol]. manganese transport via ABC system (EC 3.6.3.35), encoded by UEU_RS11185 and UEU_RS11190 and unknown gene and UEU_RS11180.
- H+ [extracellular space] + Mn2+ [extracellular space] -> H+ [cytosol] + Mn2+ [cytosol]. manganese transport in via proton symport, encoded by UEU_RS13330.
- Menaquinone 7 [cytosol] -> Menaquinone 7 [extracellular space]. Menaquinone 7 secretion, no gene assigned.
- H+ [cytosol] + Nicotinate [cytosol] <-> H+ [extracellular space] + Nicotinate [extracellular space]. Nicotinic acid transport by proton symport reversible, no gene assigned.
- H+ [extracellular space] + Sodium [cytosol] -> H+ [cytosol] + Sodium [extracellular space]. sodium transport out via proton antiport, encoded by (UEU_RS11170 or UEU_RS12865 or UEU_RS06650) or ((UEU_RS12865 or UEU_RS11170 or UEU_RS06650) and UEU_RS05965).
- H+ [cytosol] + Nicotinamide [cytosol] <-> H+ [extracellular space] + Nicotinamide [extracellular space]. Nicotinamide transport by proton symport reversible, no gene assigned.
- Ammonium [extracellular space] <-> Ammonium [cytosol]. Transport of Ammonium ion (EC 3.2.1.18), no gene assigned.
- ATP [cytosol] + H2O [cytosol] + nickel [extracellular space] -> ADP [cytosol] + H+ [cytosol] + nickel [cytosol] + phosphate [cytosol]. nickel transport via ABC system (EC 3.6.3.24), encoded by UEU_RS07910.
- H+ [extracellular space] + Nitrate [extracellular space] -> H+ [cytosol] + Nitrate [cytosol]. nitrate transport in via proton symport, encoded by UEU_RS06395.
- Nitrite [cytosol] + Nitrate [extracellular space] -> Nitrite [extracellular space] + Nitrate [cytosol]. nitrate transport in via nitrite antiport, encoded by 1158507.3.455_15.peg.
- O2 [extracellular space] -> O2 [cytosol]. O2 transport in via diffusion, no gene assigned.
- H+ [extracellular space] + octadecanoate (n-C18:0) [extracellular space] -> H+ [cytosol] + octadecanoate (n-C18:0) [cytosol]. Octadecanoate transport via proton symport, no gene assigned.
- ATP [cytosol] + H2O [cytosol] + Lead [cytosol] -> ADP [cytosol] + H+ [cytosol] + Lead [extracellular space] + phosphate [cytosol]. Lead (Pb+2) ABC transporter, encoded by UEU_RS07215.
- Pimelate [extracellular space] <-> Pimelate [cytosol]. pimelate transport via diffusion, reversible, no gene assigned.
- ATP [cytosol] + H2O [cytosol] + phosphate [extracellular space] -> ADP [cytosol] + H+ [cytosol] + 2 phosphate [cytosol]. phosphate transport via ABC system (EC 3.6.3.27), encoded by UEU_RS14965 and UEU_RS14960 and UEU_RS14955 and UEU_RS14970.
- H+ [extracellular space] + phosphate [extracellular space] -> H+ [cytosol] + phosphate [cytosol]. PIt6b irreversible, encoded by UEU_RS11340.
- 3 Sodium [extracellular space] + phosphate [extracellular space] -> 3 Sodium [cytosol] + phosphate [cytosol]. PIt7ir, encoded by UEU_RS08430.
- Sodium [extracellular space] + (R)-Pantothenate [extracellular space] -> Sodium [cytosol] + (R)-Pantothenate [cytosol]. Pantothenate sodium symporter, encoded by 1158507.3.2716_1.peg.
- H+ [cytosol] + Diphosphate [cytosol] -> H+ [extracellular space] + Diphosphate [extracellular space]. Diphosphate export via proton symport, encoded by UEU_RS11340.
- L-proline [extracellular space] <-> L-proline [cytosol]. Transport of Proline via Pat4, encoded by UEU_RS10900.
- H+ [extracellular space] + L-proline [extracellular space] -> H+ [cytosol] + L-proline [cytosol]. L proline transport in via proton symport, encoded by UEU_RS10900.
- Sodium [extracellular space] + L-proline [extracellular space] -> Sodium [cytosol] + L-proline [cytosol]. Na+/Proline-L Symporter, encoded by UEU_RS17880.
- ATP [cytosol] + H2O [cytosol] + Putrescine [extracellular space] -> ADP [cytosol] + H+ [cytosol] + phosphate [cytosol] + Putrescine [cytosol]. Putrescine-ABC transport (EC 3.6.3.31), encoded by UEU_RS13310 and UEU_RS13315 and UEU_RS13300 and unknown gene and UEU_RS13305 and unknown genes.
- H+ [extracellular space] + Riboflavin [extracellular space] <-> H+ [cytosol] + Riboflavin [cytosol]. riboflavin transport in via proton symport reversible, encoded by UEU_RS15420.
- Phosphoenolpyruvate [cytosol] + Salicin [extracellular space] -> Pyruvate [cytosol] + Salicin 6-phosphate [cytosol]. salicin transport via PEP:Pyr PTS, encoded by UEU_RS13225 and unknown genes.
- Phosphoenolpyruvate [cytosol] + D-glucitol [extracellular space] -> Pyruvate [cytosol] + D-Sorbitol 6-phosphate [cytosol]. D sorbitol transport via PEPPyr PTS, encoded by unknown genes and UEU_RS13225 and unknown genes.
- H+ [extracellular space] + L-serine [extracellular space] <-> H+ [cytosol] + L-serine [cytosol]. L-serine reversible transport via proton symport, encoded by UEU_RS16715 or UEU_RS06645.
- ATP [cytosol] + H2O [cytosol] + Siroheme [extracellular space] -> ADP [cytosol] + H+ [cytosol] + phosphate [cytosol] + Siroheme [cytosol]. Siroheme transport via ABC system, no gene assigned.
- H+ [extracellular space] + sulfate [extracellular space] <-> H+ [cytosol] + sulfate [cytosol]. sulfate transport in via proton symport, no gene assigned.
- ATP [cytosol] + H2O [cytosol] + Spermidine [extracellular space] -> ADP [cytosol] + H+ [cytosol] + phosphate [cytosol] + Spermidine [cytosol]. spermidine transport via ABC system (EC 3.6.3.31), encoded by unknown genes and UEU_RS13310 and UEU_RS13315 and unknown gene and UEU_RS13300 and UEU_RS13305.
- H+ [extracellular space] + Succinate [extracellular space] <-> H+ [cytosol] + Succinate [cytosol]. succinate transport via proton symport, no gene assigned.
- Phosphoenolpyruvate [cytosol] + Sucrose [extracellular space] -> Pyruvate [cytosol] + Sucrose 6-phosphate [cytosol]. sucrose transport via PEP:Pyr PTS (EC 2.7.1.69), encoded by UEU_RS13225 and unknown gene and UEU_RS06350 and UEU_RS06350.
- H+ [extracellular space] + Thymidine [extracellular space] <-> H+ [cytosol] + Thymidine [cytosol]. Thymidine Transport in via Proton Symport Reversible, encoded by UEU_RS10640.
- Sodium [extracellular space] + Thymidine [extracellular space] -> Sodium [cytosol] + Thymidine [cytosol]. Thymidine Transport in via Sodium Symport, encoded by UEU_RS09450.
- ATP [cytosol] + H2O [cytosol] + Thiamin [extracellular space] -> ADP [cytosol] + H+ [cytosol] + phosphate [cytosol] + Thiamin [cytosol]. thiamine transport via ABC system, no gene assigned.
- Thiamin [extracellular space] <-> Thiamin [cytosol]. Thiamine Transprot (Passive - Red Blood Cell), no gene assigned.
- H+ [extracellular space] + Trimethylamine N-oxide [extracellular space] <-> H+ [cytosol] + Trimethylamine N-oxide [cytosol]. Trimethylamine N-oxide transport via proton symport, reversible, no gene assigned.
- H+ [extracellular space] + trimethylamine [extracellular space] <-> H+ [cytosol] + trimethylamine [cytosol]. Trimethylamine transport via proton symport, reversible, no gene assigned.
- Phosphoenolpyruvate [cytosol] + Trehalose [extracellular space] -> Pyruvate [cytosol] + alpha,alpha-Trehalose 6-phosphate [cytosol]. trehalose transport via PEP:Pyr PTS (EC 2.7.1.69), encoded by UEU_RS10110 and unknown gene and UEU_RS13225 and UEU_RS10110.
- H+ [extracellular space] + uracil [extracellular space] -> H+ [cytosol] + uracil [cytosol]. uracil transport in via proton symport, encoded by UEU_RS14030.
- Urea [extracellular space] <-> Urea [cytosol]. Urea Transport via Facilitate Diffusion, encoded by UEU_RS05900.
- H+ [extracellular space] + Uridine [extracellular space] <-> H+ [cytosol] + Uridine [cytosol]. Uridine Transport in via Proton Symport Reversible, encoded by UEU_RS10640.
- Sodium [extracellular space] + Uridine [extracellular space] -> Sodium [cytosol] + Uridine [cytosol]. Uridine Transport in via Sodium Symport, encoded by UEU_RS09450.
- H+ [extracellular space] + L-valine [extracellular space] <-> H+ [cytosol] + L-valine [cytosol]. L-valine reversible transport via proton symport, encoded by UEU_RS09415 or UEU_RS08830 or UEU_RS15060.
- Sodium [extracellular space] + L-valine [extracellular space] -> Sodium [cytosol] + L-valine [cytosol]. L-Valine Transport in via Sodium Symport, encoded by 1158507.3.2174_27.peg.
- H+ [extracellular space] + Xanthine [extracellular space] -> H+ [cytosol] + Xanthine [cytosol]. xanthine transport in via proton symport, encoded by 1158507.3.1152.peg.
- ATP [cytosol] + H2O [cytosol] + Zinc [extracellular space] -> ADP [cytosol] + H+ [cytosol] + phosphate [cytosol] + Zinc [cytosol]. zinc transport via ABC system (EC 3.6.3.5), encoded by UEU_RS16040 and unknown gene and UEU_RS16035.
- L-glutamate [extracellular space] + Sodium [extracellular space] -> L-glutamate [cytosol] + Sodium [cytosol]. Major Facilitator (Mfs) Tcdb:2.A.18.6.3, encoded by UEU_RS06185.
- formaldehyde [extracellular space] <-> formaldehyde [cytosol]. Free Diffusion, no gene assigned.
- Chloride [extracellular space] <-> Chloride [cytosol]. Major Facilitator(MFS) TCDB:2.A.1.14.6, no gene assigned.
- 7-Aminoclonazepam [extracellular space] <-> 7-Aminoclonazepam [cytosol]. 7-Aminoclonazepam transport, reversible, hypothetical reaction, no gene assigned.
- 7-Amino Nitrozepam [extracellular space] <-> 7-Amino Nitrozepam [cytosol]. 7-Amino Nitrozepam transport, reversible, hypothetical reaction, no gene assigned.
- Chloramphenicol [extracellular space] <-> Chloramphenicol [cytosol]. Chloramphenicol transport, reversible, hypothetical reaction, no gene assigned.
- Clonazepam [extracellular space] <-> Clonazepam [cytosol]. Clonazepam transport, reversible, hypothetical reaction, no gene assigned.
- Nitrosochloramphenicol [extracellular space] <-> Nitrosochloramphenicol [cytosol]. Nitrosochloramphenicol transport, reversible, hypothetical reaction, no gene assigned.
- Nitrazepam, Benzalin, Neozepam [extracellular space] <-> Nitrazepam, Benzalin, Neozepam [cytosol]. Nitrazepam transport, reversible, hypothetical reaction, no gene assigned.
- Adenosylcobalamin [extracellular space] + ATP [cytosol] + H2O [cytosol] -> Adenosylcobalamin [cytosol] + ADP [cytosol] + H+ [cytosol] + phosphate [cytosol]. Adenosylcobalamin transport via ABC system, encoded by 1158507.3.1367_55.peg or 1158507.3.243_55.peg.
- Adenosylcobalamin [cytosol] -> Adenosylcobalamin [extracellular space]. Release of B12 by SIMPle Diffusion, no gene assigned.
- ATP [cytosol] + Cob(I)alamin [extracellular space] + H2O [cytosol] -> ADP [cytosol] + Cob(I)alamin [cytosol] + H+ [cytosol] + phosphate [cytosol]. Cob(1)alamin transport via ABC system (EC 3.6.3.33), no gene assigned.
- Cob(I)alamin [cytosol] -> Cob(I)alamin [extracellular space]. Cobalamin secretion, no gene assigned.
- ATP [cytosol] + Cu2+ [extracellular space] + H2O [cytosol] -> ADP [cytosol] + Cu2+ [cytosol] + H+ [cytosol] + phosphate [cytosol]. Copper transport via ABC system (EC 3.6.3.4), encoded by UEU_RS07215.
- ATP [cytosol] + Cu2+ [cytosol] + H2O [cytosol] -> ADP [cytosol] + Cu2+ [extracellular space] + H+ [cytosol] + phosphate [cytosol]. Copper export via ATPase (EC 3.6.3, 3.6.3.4), encoded by UEU_RS07215.
- ATP [cytosol] + H2O [cytosol] + potassium [extracellular space] -> ADP [cytosol] + H+ [extracellular space] + potassium [cytosol] + phosphate [cytosol]. H+/K+ Gastric/Non-Gastric P-ATPase And ABC ATPase (EC 3.6.3.10, 3.6.3.12), encoded by (UEU_RS04875 or UEU_RS08295) or (UEU_RS04880 or UEU_RS08290) or (UEU_RS08300 or UEU_RS04870).
- potassium [extracellular space] <-> potassium [cytosol]. potassium transport via uniport reversible (facilitated diffusion), no gene assigned.
- H+ [extracellular space] + potassium [cytosol] -> H+ [cytosol] + potassium [extracellular space]. potassium proton antiporter irreversible, encoded by UEU_RS13245.
- potassium [cytosol] + Ammonium [extracellular space] -> potassium [extracellular space] + Ammonium [cytosol]. ammonium transport out via K+ antiport, encoded by UEU_RS04700.
- ATP [cytosol] + H2O [cytosol] + magnesium [extracellular space] -> ADP [cytosol] + H+ [cytosol] + magnesium [cytosol] + phosphate [cytosol]. magnesium transport via ABC system (EC 3.6.3.2), no gene assigned.
- magnesium [cytosol] <-> magnesium [extracellular space]. magnesium transport in/out via permease (no H+), encoded by UEU_RS06345 or UEU_RS06195.
- ATP [cytosol] + H2O [cytosol] + D-ribose [cytosol] -> ADP [cytosol] + H+ [cytosol] + phosphate [cytosol] + D-ribose [extracellular space]. D-ribose transport out via ABC system, encoded by unknown genes and UEU_RS09240.
- ATP [cytosol] + H2O [cytosol] + D-ribose [extracellular space] -> ADP [cytosol] + H+ [cytosol] + phosphate [cytosol] + D-ribose [cytosol]. D-ribose transport via ABC system (EC 3.6.3.17), encoded by (UEU_RS09240 and unknown genes or UEU_RS09245.